One subsystem of GCF_964240785.1 (pascalaldo/bigg_models_data), a genome-scale metabolic model of an organism or community that the file does not name: 13 reactions and 21 genes.
The model file names no subsystems; reactions are grouped by the subsystem or pathway that their identifiers have in BiGG, VMH, KEGG or MetaCyc, so a group may be only a fragment of its pathway.

- L-Arginine [extracellular space] + ATP [cytosol] + H2O [cytosol] -> ADP [cytosol] + L-Arginine [cytosol] + H+ [cytosol] + Phosphate [cytosol]. L-arginine transport via ABC system (EC 3.6.3.21), encoded by CLOINNGCF_964240785_06170 or CLOINNGCF_964240785_06175 or CLOINNGCF_964240785_14940 or (CLOINNGCF_964240785_14605 and CLOINNGCF_964240785_14610 and CLOINNGCF_964240785_14615). Rhea 29879, 29880; MetaNetX MNXR95952.
- L-Asparagine [extracellular space] + ATP [cytosol] + H2O [cytosol] -> ADP [cytosol] + L-Asparagine [cytosol] + H+ [cytosol] + Phosphate [cytosol]. L-asparagine transport via ABC system, encoded by CLOINNGCF_964240785_06170 or CLOINNGCF_964240785_06175 or CLOINNGCF_964240785_14940. MetaNetX MNXR96065.
- ATP [cytosol] + Glycine [extracellular space] + H2O [cytosol] -> ADP [cytosol] + Glycine [cytosol] + H+ [cytosol] + Phosphate [cytosol]. Glycine transport via ABC system, encoded by CLOINNGCF_964240785_06170 or CLOINNGCF_964240785_06175 or CLOINNGCF_964240785_14940. MetaNetX MNXR100367.
- ATP [cytosol] + H2O [cytosol] + L-Lysine [extracellular space] -> ADP [cytosol] + H+ [cytosol] + L-Lysine [cytosol] + Phosphate [cytosol]. L-lysine transport via ABC system (EC 3.6.3.21), encoded by CLOINNGCF_964240785_06170 or CLOINNGCF_964240785_06175 or CLOINNGCF_964240785_14940. Rhea 29887, 29888; MetaNetX MNXR101265.
- ATP [cytosol] + H2O [cytosol] + Sodium [extracellular space] -> ADP [cytosol] + H+ [cytosol] + Sodium [cytosol] + Phosphate [cytosol]. NAabc, encoded by CLOINNGCF_964240785_02200 or CLOINNGCF_964240785_14100 or CLOINNGCF_964240785_14395.
- ATP [cytosol] + H2O [cytosol] + Nitrate [extracellular space] -> ADP [cytosol] + H+ [cytosol] + Nitrate [cytosol] + Phosphate [cytosol]. NO3abc, encoded by CLOINNGCF_964240785_14765 or CLOINNGCF_964240785_19110 or (CLOINNGCF_964240785_07515 and CLOINNGCF_964240785_07520 and CLOINNGCF_964240785_07525).
- ATP [cytosol] + H2O [cytosol] + L-Phenylalanine [extracellular space] -> ADP [cytosol] + H+ [cytosol] + L-Phenylalanine [cytosol] + Phosphate [cytosol]. PHEabc, encoded by CLOINNGCF_964240785_06170 or CLOINNGCF_964240785_06175 or CLOINNGCF_964240785_14940.
- ATP [cytosol] + H2O [cytosol] + Phosphonate [extracellular space] -> ADP [cytosol] + H+ [cytosol] + Phosphate [cytosol] + Phosphonate [cytosol]. PPATabc, encoded by CLOINNGCF_964240785_03385 or CLOINNGCF_964240785_03400.
- ATP [cytosol] + H2O [cytosol] + Raffinose [extracellular space] -> ADP [cytosol] + H+ [cytosol] + Phosphate [cytosol] + Raffinose [cytosol]. Raffinose transport via ABC system (import), no gene assigned. MetaNetX MNXR103417.
- ATP [cytosol] + H2O [cytosol] + L-Serine [extracellular space] -> ADP [cytosol] + H+ [cytosol] + Phosphate [cytosol] + L-Serine [cytosol]. L-serine transport via ABC system, encoded by CLOINNGCF_964240785_06170 or CLOINNGCF_964240785_06175 or CLOINNGCF_964240785_14940. MetaNetX MNXR104351.
- ATP [cytosol] + H2O [cytosol] + L-Threonine [extracellular space] -> ADP [cytosol] + H+ [cytosol] + Phosphate [cytosol] + L-Threonine [cytosol]. L-threonine transport via ABC system, encoded by CLOINNGCF_964240785_06170 or CLOINNGCF_964240785_06175 or CLOINNGCF_964240785_14940 or (CLOINNGCF_964240785_17075 and CLOINNGCF_964240785_17080 and CLOINNGCF_964240785_17085 and CLOINNGCF_964240785_17090 and CLOINNGCF_964240785_17095). MetaNetX MNXR104849.
- ATP [cytosol] + H2O [cytosol] + L-Tryptophan [extracellular space] -> ADP [cytosol] + H+ [cytosol] + Phosphate [cytosol] + L-Tryptophan [cytosol]. TRPabc, encoded by CLOINNGCF_964240785_06170 or CLOINNGCF_964240785_06175 or CLOINNGCF_964240785_14940.
- ATP [cytosol] + H2O [cytosol] + L-Tyrosine [extracellular space] -> ADP [cytosol] + H+ [cytosol] + Phosphate [cytosol] + L-Tyrosine [cytosol]. TYRabc, encoded by CLOINNGCF_964240785_06170 or CLOINNGCF_964240785_06175 or CLOINNGCF_964240785_14940.

Subsystem: ATP-driven transport